A KEGG organism pathway
Organism: Mycetocola zhujimingii (Prokaryotes > Bacteria > Actinomycetota > Mycetocola)
Derived from the reference map by orthology, which does not show that the pathway is active here.

Reaction sequence 1:
(1) beta-D-Glucose 6-phosphate => D-Glucono-1,5-lactone 6-phosphate. beta-D-Glucose 6-phosphate + NADP+ <=> D-Glucono-1,5-lactone 6-phosphate + NADPH + H+ (R02736, EC 1.1.1.363, 1.1.1.49). Catalysed by glucose-6-phosphate 1-dehydrogenase: C3E77_05825, C3E77_07015. Alternatively: beta-D-Glucose 6-phosphate + NAD+ <=> D-Glucono-1,5-lactone 6-phosphate + NADH + H+ (R10907, EC 1.1.1.363). Catalysed by glucose-6-phosphate 1-dehydrogenase: C3E77_05825, C3E77_07015.
(2) D-Glucono-1,5-lactone 6-phosphate => 6-Phospho-D-gluconate. D-Glucono-1,5-lactone 6-phosphate + H2O <=> 6-Phospho-D-gluconate (R02035, EC 3.1.1.31). Catalysed by 6-phosphogluconolactonase: pgl (C3E77_07025).
(3) 6-Phospho-D-gluconate => D-Ribulose 5-phosphate. 6-Phospho-D-gluconate + NADP+ <=> D-Ribulose 5-phosphate + CO2 + NADPH + H+ (R01528, EC 1.1.1.44). Catalysed by 6-phosphogluconate dehydrogenase: gnd (C3E77_00015), C3E77_10370. Alternatively: 6-Phospho-D-gluconate + NAD+ <=> D-Ribulose 5-phosphate + CO2 + NADH + H+ (R10221, EC 1.1.1.343). Catalysed by 6-phosphogluconate dehydrogenase: gnd, C3E77_10370.
(4) D-Ribulose 5-phosphate <=> D-Xylulose 5-phosphate (R01529, EC 5.1.3.1). Catalysed by ribulose-phosphate 3-epimerase: rpe (C3E77_07295).
(5) From the product of step 3: D-Ribulose 5-phosphate <=> D-Ribose 5-phosphate. D-Ribose 5-phosphate <=> D-Ribulose 5-phosphate (R01056, EC 5.3.1.6). Catalysed by ribose 5-phosphate isomerase B: C3E77_02130, C3E77_08650.
(6) D-Ribose 5-phosphate + D-Xylulose 5-phosphate <=> Sedoheptulose 7-phosphate + D-Glyceraldehyde 3-phosphate. Sedoheptulose 7-phosphate + D-Glyceraldehyde 3-phosphate <=> D-Ribose 5-phosphate + D-Xylulose 5-phosphate (R01641, EC 2.2.1.1). Catalysed by transketolase: C3E77_02965, C3E77_02970, C3E77_07000.
(7) Sedoheptulose 7-phosphate + D-Glyceraldehyde 3-phosphate <=> D-Erythrose 4-phosphate + D-Fructose 6-phosphate (R08575, EC 2.2.1.2). Catalysed by transaldolase: tal (C3E77_07005).
(8) D-Erythrose 4-phosphate + D-Xylulose 5-phosphate <=> D-Fructose 6-phosphate + D-Glyceraldehyde 3-phosphate. D-Fructose 6-phosphate + D-Glyceraldehyde 3-phosphate <=> D-Erythrose 4-phosphate + D-Xylulose 5-phosphate (R01067, EC 2.2.1.1). Catalysed by transketolase: C3E77_02965, C3E77_02970, C3E77_07000.
(9) D-Fructose 6-phosphate <=> alpha-D-Glucose 6-phosphate. alpha-D-Glucose 6-phosphate <=> D-Fructose 6-phosphate (R13199, EC 5.3.1.9). Catalysed by glucose-6-phosphate isomerase: C3E77_07010.
(10) alpha-D-Glucose 6-phosphate <=> beta-D-Glucose 6-phosphate (R02739, EC 5.3.1.9). Catalysed by glucose-6-phosphate isomerase: C3E77_07010.

Reaction sequence 2:
(1) alpha-D-Glucose => alpha-D-Glucose 6-phosphate. ATP + alpha-D-Glucose <=> ADP + alpha-D-Glucose 6-phosphate (R01786, EC 2.7.1.2). Catalysed by glucokinase: C3E77_01360, C3E77_06390, C3E77_11040. Alternatively: Polyphosphate + alpha-D-Glucose <=> Polyphosphate + alpha-D-Glucose 6-phosphate (R02189, EC 2.7.1.63). Catalysed by polyphosphate glucokinase: C3E77_07785.
(2) alpha-D-Glucose 6-phosphate <=> D-Fructose 6-phosphate. Reaction R13199 (C3E77_07010), as in step 9 of reaction sequence 1.
(3) D-Fructose 6-phosphate => D-Fructose 1,6-bisphosphate. ATP + D-Fructose 6-phosphate <=> ADP + D-Fructose 1,6-bisphosphate (R00756, EC 2.7.1.11). Catalysed by ATP-dependent phosphofructokinase / diphosphate-dependent phosphofructokinase: C3E77_04600.
(4) D-Fructose 1,6-bisphosphate <=> Glycerone phosphate + D-Glyceraldehyde 3-phosphate (R01068, EC 4.1.2.13). Catalysed by fructose-bisphosphate aldolase, class II: C3E77_10100, C3E77_11050.
(5) Glycerone phosphate <=> D-Glyceraldehyde 3-phosphate. D-Glyceraldehyde 3-phosphate <=> Glycerone phosphate (R01015, EC 5.3.1.1). Catalysed by triosephosphate isomerase (TIM): C3E77_02135, C3E77_07040.
(6) D-Glyceraldehyde 3-phosphate <=> 3-Phospho-D-glyceroyl phosphate. D-Glyceraldehyde 3-phosphate + Orthophosphate + NAD+ <=> 3-Phospho-D-glyceroyl phosphate + NADH + H+ (R01061, EC 1.2.1.12). Catalysed by glyceraldehyde 3-phosphate dehydrogenase (phosphorylating): gap (C3E77_07050).
(7) 3-Phospho-D-glyceroyl phosphate <=> 3-Phospho-D-glycerate. ATP + 3-Phospho-D-glycerate <=> ADP + 3-Phospho-D-glyceroyl phosphate (R01512, EC 2.7.2.3). Catalysed by phosphoglycerate kinase: pgk (C3E77_07045).
(8) 3-Phospho-D-glycerate <=> 2-Phospho-D-glycerate. 2-Phospho-D-glycerate <=> 3-Phospho-D-glycerate (R01518, EC 5.4.2.11). Catalysed by 2,3-bisphosphoglycerate-dependent phosphoglycerate mutase: C3E77_10860.
(9) 2-Phospho-D-glycerate <=> Phosphoenolpyruvate. 2-Phospho-D-glycerate <=> Phosphoenolpyruvate + H2O (R00658, EC 4.2.1.11). Catalysed by enolase 1/2/3: C3E77_10315.
(10) Phosphoenolpyruvate => Pyruvate. ATP + Pyruvate <=> ADP + Phosphoenolpyruvate (R00200, EC 2.7.1.40). Catalysed by pyruvate kinase: pyk (C3E77_07225).

Reaction sequence 3:
(1) Acetyl-CoA + Oxaloacetate <=> Citrate. Citrate + CoA <=> Acetyl-CoA + H2O + Oxaloacetate (R00351, EC 2.3.3.1, 2.3.3.5). Catalysed by citrate synthase: C3E77_09805; 2-methylcitrate synthase: C3E77_00660.
(2) Citrate => Isocitrate. Citrate <=> cis-Aconitate + H2O (R01325, EC 4.2.1.3). Catalysed by aconitate hydratase A / 2-methylisocitrate dehydratase: acnA (C3E77_07630). Then: Isocitrate <=> cis-Aconitate + H2O (R01900, EC 4.2.1.3). Catalysed by aconitate hydratase A / 2-methylisocitrate dehydratase: acnA. Alternatively: Citrate <=> Isocitrate (R01324, EC 4.2.1.3). Catalysed by aconitate hydratase A / 2-methylisocitrate dehydratase: acnA.
(3) Isocitrate => 2-Oxoglutarate. Isocitrate + NADP+ <=> Oxalosuccinate + NADPH + H+ (R01899, EC 1.1.1.42). Catalysed by isocitrate dehydrogenase: C3E77_11145. Then: Oxalosuccinate <=> 2-Oxoglutarate + CO2 (R00268, EC 1.1.1.42). Catalysed by isocitrate dehydrogenase: C3E77_11145. Alternatively: Isocitrate + NADP+ <=> 2-Oxoglutarate + CO2 + NADPH + H+ (R00267, EC 1.1.1.42). Catalysed by isocitrate dehydrogenase: C3E77_11145.
(4) 2-Oxoglutarate + Enzyme N6-(lipoyl)lysine => [Dihydrolipoyllysine-residue succinyltransferase] S-succinyldihydrolipoyllysine. 2-Oxoglutarate + Thiamin diphosphate <=> 3-Carboxy-1-hydroxypropyl-ThPP + CO2 (R00621, EC 1.2.4.2). Catalysed by multifunctional 2-oxoglutarate metabolism enzyme: kgd (C3E77_03895). Then: 3-Carboxy-1-hydroxypropyl-ThPP + Enzyme N6-(lipoyl)lysine <=> [Dihydrolipoyllysine-residue succinyltransferase] S-succinyldihydrolipoyllysine + Thiamin diphosphate (R03316, EC 1.2.4.2). Catalysed by multifunctional 2-oxoglutarate metabolism enzyme: kgd. Alternatively: 2-Oxoglutarate + Enzyme N6-(lipoyl)lysine <=> [Dihydrolipoyllysine-residue succinyltransferase] S-succinyldihydrolipoyllysine + CO2 (R01700, EC 1.2.4.2). Catalysed by multifunctional 2-oxoglutarate metabolism enzyme: kgd.
(5) [Dihydrolipoyllysine-residue succinyltransferase] S-succinyldihydrolipoyllysine => Succinyl-CoA + Enzyme N6-(dihydrolipoyl)lysine. Succinyl-CoA + Enzyme N6-(dihydrolipoyl)lysine <=> CoA + [Dihydrolipoyllysine-residue succinyltransferase] S-succinyldihydrolipoyllysine (R02570, EC 2.3.1.61). Catalysed by multifunctional 2-oxoglutarate metabolism enzyme: kgd.
(6) Enzyme N6-(dihydrolipoyl)lysine => Enzyme N6-(lipoyl)lysine. Enzyme N6-(dihydrolipoyl)lysine + NAD+ <=> Enzyme N6-(lipoyl)lysine + NADH + H+ (R07618, EC 1.8.1.4). Catalysed by dihydrolipoyl dehydrogenase: lpdA (C3E77_07715).
(7) Succinyl-CoA <=> Succinate. ATP + Succinate + CoA <=> ADP + Orthophosphate + Succinyl-CoA (R00405, EC 6.2.1.5). Catalysed by succinyl-CoA synthetase alpha subunit: C3E77_11195; succinyl-CoA synthetase beta subunit: C3E77_11200.
(8) Succinate <=> Fumarate. Quinone + Succinate <=> Hydroquinone + Fumarate (R02164, EC 1.3.5.1). Catalysed by succinate dehydrogenase flavoprotein subunit: C3E77_03395; succinate dehydrogenase iron-sulfur subunit: C3E77_03390; succinate dehydrogenase cytochrome b subunit: sdhC (C3E77_03405); succinate dehydrogenase membrane anchor subunit: C3E77_03400.
(9) Fumarate <=> (S)-Malate. (S)-Malate <=> Fumarate + H2O (R01082, EC 4.2.1.2). Catalysed by fumarate hydratase, class II: aspA (C3E77_10135).
(10) (S)-Malate => Oxaloacetate. (S)-Malate + Quinone <=> Oxaloacetate + Hydroquinone (R00361, EC 1.1.5.4). Catalysed by malate dehydrogenase (quinone): C3E77_02650.

Reaction sequence 4 (genes listed for only part of it):
(1) Oxaloacetate + Propanoyl-CoA <=> 2-Methylcitrate. 2-Methylcitrate + CoA <=> Propanoyl-CoA + Oxaloacetate + H2O (R00931, EC 2.3.3.5). Catalysed by 2-methylcitrate synthase: C3E77_00660.
(2) 2-Methylcitrate => 2-Methyl-trans-aconitate. Reaction R11263. No gene is listed for this step.
(3) 2-Methyl-trans-aconitate => (Z)-But-2-ene-1,2,3-tricarboxylate. Reaction R11264. No gene is listed for this step.
  Alternative to steps 2-3: 2-Methylcitrate => (Z)-But-2-ene-1,2,3-tricarboxylate. 2-Methylcitrate <=> (Z)-But-2-ene-1,2,3-tricarboxylate + H2O (R04424, EC 4.2.1.79). Catalysed by 2-methylcitrate dehydratase: C3E77_00650.
(4) (Z)-But-2-ene-1,2,3-tricarboxylate <=> (2S,3R)-3-Hydroxybutane-1,2,3-tricarboxylate. (2S,3R)-3-Hydroxybutane-1,2,3-tricarboxylate <=> (Z)-But-2-ene-1,2,3-tricarboxylate + H2O (R04425, EC 4.2.1.99). Catalysed by aconitate hydratase A / 2-methylisocitrate dehydratase: acnA.
(5) (2S,3R)-3-Hydroxybutane-1,2,3-tricarboxylate <=> Succinate. (2S,3R)-3-Hydroxybutane-1,2,3-tricarboxylate <=> Pyruvate + Succinate (R00409, EC 4.1.3.30). Catalysed by isocitrate/methylisocitrate lyase: C3E77_02105; methylisocitrate lyase: prpB (C3E77_00655).
(6) Succinate <=> Fumarate. Reaction R02164 (C3E77_03395, C3E77_03390, sdhC, C3E77_03400), as in step 8 of reaction sequence 3.
(7) Fumarate <=> (S)-Malate. Reaction R01082 (aspA), as in step 9 of reaction sequence 3.
(8) (S)-Malate => Oxaloacetate. Reaction R00361 (C3E77_02650), as in step 10 of reaction sequence 3.

Reaction sequence 5:
(1) D-Ribulose 5-phosphate + Formaldehyde <=> D-arabino-Hex-3-ulose 6-phosphate (R05338, EC 4.1.2.43). Catalysed by 3-hexulose-6-phosphate synthase: C3E77_13395.
(2) D-arabino-Hex-3-ulose 6-phosphate <=> D-Fructose 6-phosphate (R05339, EC 5.3.1.27). Catalysed by 6-phospho-3-hexuloisomerase: C3E77_13390.
(3) D-Fructose 6-phosphate => D-Fructose 1,6-bisphosphate. Reaction R00756 (C3E77_04600), as in step 3 of reaction sequence 2.
(4) D-Fructose 1,6-bisphosphate <=> D-Glyceraldehyde 3-phosphate. Reaction R01068 (C3E77_10100, C3E77_11050), as in step 4 of reaction sequence 2.

Reaction sequence 6:
(1) Glycine + Lipoylprotein <=> [Protein]-S8-aminomethyldihydrolipoyllysine + CO2 (R03425, EC 1.4.4.2). Catalysed by glycine cleavage system P protein (glycine dehydrogenase): gcvP (C3E77_09875).
(2) [Protein]-S8-aminomethyldihydrolipoyllysine + Tetrahydrofolate <=> Dihydrolipoylprotein + 5,10-Methylenetetrahydrofolate + Ammonia (R04125, EC 2.1.2.10). Catalysed by glycine cleavage system T protein (aminomethyltransferase): gcvT (C3E77_09885).
(3) Dihydrolipoylprotein => Lipoylprotein. Dihydrolipoylprotein + NAD+ <=> Lipoylprotein + NADH + H+ (R03815, EC 1.8.1.4). Catalysed by dihydrolipoyl dehydrogenase: lpdA.
(4) From the substrate of step 2: Glycine + Tetrahydrofolate => Ammonia + 5,10-Methylenetetrahydrofolate. Glycine + Tetrahydrofolate + NAD+ <=> 5,10-Methylenetetrahydrofolate + Ammonia + CO2 + NADH + H+ (R01221, EC 1.4.1.27). Catalysed by glycine cleavage system P protein (glycine dehydrogenase): gcvP; dihydrolipoyl dehydrogenase: lpdA; glycine cleavage system T protein (aminomethyltransferase): gcvT; glycine cleavage system H protein: gcvH (C3E77_09880).

Reaction sequence 7:
(1) 3-Phospho-D-glycerate => 3-Phosphonooxypyruvate. 3-Phospho-D-glycerate + NAD+ <=> 3-Phosphonooxypyruvate + NADH + H+ (R01513, EC 1.1.1.95). Catalysed by D-3-phosphoglycerate dehydrogenase / 2-oxoglutarate reductase: C3E77_09360.
(2) 3-Phosphonooxypyruvate => O-Phospho-L-serine. O-Phospho-L-serine + 2-Oxoglutarate <=> 3-Phosphonooxypyruvate + L-Glutamate (R04173, EC 2.6.1.52). Catalysed by phosphoserine aminotransferase: C3E77_10705.
(3) O-Phospho-L-serine => L-Serine. O-Phospho-L-serine + H2O <=> L-Serine + Orthophosphate (R00582, EC 3.1.3.3). Catalysed by phosphoserine phosphatase: serB (C3E77_06920).

Reaction sequence 8:
(1) L-Serine => O-Acetyl-L-serine. L-Serine + Acetyl-CoA <=> O-Acetyl-L-serine + CoA (R00586, EC 2.3.1.30). Catalysed by serine O-acetyltransferase: cysE (C3E77_04240).
(2) O-Acetyl-L-serine + Hydrogen sulfide => L-Cysteine. O-Acetyl-L-serine + Hydrogen sulfide <=> L-Cysteine + Acetate (R00897, EC 2.5.1.47). Catalysed by cysteine synthase: cysK (C3E77_04245).

Reaction sequence 9:
(1) Acetyl-CoA <=> Acetyl phosphate. Acetyl-CoA + Orthophosphate <=> CoA + Acetyl phosphate (R00230, EC 2.3.1.8). Catalysed by phosphate acetyltransferase: C3E77_02595.
(2) Acetyl phosphate <=> Acetate. ATP + Acetate <=> ADP + Acetyl phosphate (R00315, EC 2.7.2.1). Catalysed by acetate kinase: C3E77_02600.

Reaction sequence 10 (genes listed for only part of it):
(1) CO2 + D-Ribulose 1,5-bisphosphate => 3-Phospho-D-glycerate. Reaction R00024. No gene is listed for this step.
(2) 3-Phospho-D-glycerate <=> 3-Phospho-D-glyceroyl phosphate. Reaction R01512 (pgk), as in step 7 of reaction sequence 2.
(3) 3-Phospho-D-glyceroyl phosphate <=> D-Glyceraldehyde 3-phosphate. Reaction R01061 (gap), as in step 6 of reaction sequence 2.
(4) D-Glyceraldehyde 3-phosphate <=> Glycerone phosphate. Reaction R01015 (C3E77_02135, C3E77_07040), as in step 5 of reaction sequence 2.
(5) D-Glyceraldehyde 3-phosphate + Glycerone phosphate <=> D-Fructose 1,6-bisphosphate. Reaction R01068 (C3E77_10100, C3E77_11050), as in step 4 of reaction sequence 2.
(6) D-Fructose 1,6-bisphosphate => D-Fructose 6-phosphate. D-Fructose 1,6-bisphosphate + H2O <=> D-Fructose 6-phosphate + Orthophosphate (R00762, EC 3.1.3.11). Catalysed by fructose-1,6-bisphosphatase II: glpX (C3E77_10095).
(7) D-Fructose 6-phosphate + D-Glyceraldehyde 3-phosphate <=> D-Erythrose 4-phosphate + D-Xylulose 5-phosphate. Reaction R01067 (C3E77_02965, C3E77_02970, C3E77_07000), as in step 8 of reaction sequence 1.
(8) D-Erythrose 4-phosphate + Glycerone phosphate => Sedoheptulose 1,7-bisphosphate. Sedoheptulose 1,7-bisphosphate <=> Glycerone phosphate + D-Erythrose 4-phosphate (R01829, EC 4.1.2.13). Catalysed by fructose-bisphosphate aldolase, class II: C3E77_10100, C3E77_11050.
(9) From the product of step 7: D-Erythrose 4-phosphate + D-Fructose 6-phosphate <=> Sedoheptulose 7-phosphate + D-Glyceraldehyde 3-phosphate. Reaction R08575 (tal), as in step 7 of reaction sequence 1.
(10) From the product of step 8: Sedoheptulose 1,7-bisphosphate => Sedoheptulose 7-phosphate. Reaction R01845. No gene is listed for this step.
(11) Sedoheptulose 7-phosphate + D-Glyceraldehyde 3-phosphate <=> D-Ribose 5-phosphate + D-Xylulose 5-phosphate. Reaction R01641 (C3E77_02965, C3E77_02970, C3E77_07000), as in step 6 of reaction sequence 1.
(12) D-Ribose 5-phosphate <=> D-Ribulose 5-phosphate. Reaction R01056 (C3E77_02130, C3E77_08650), as in step 5 of reaction sequence 1.
(13) From the product of step 11: D-Xylulose 5-phosphate <=> D-Ribulose 5-phosphate. Reaction R01529 (rpe), as in step 4 of reaction sequence 1.
(14) D-Ribulose 5-phosphate => D-Ribulose 1,5-bisphosphate. Reaction R01523. No gene is listed for this step.

Reaction sequence 11 (genes listed for only part of it):
(1) Acetyl-CoA + Oxaloacetate <=> Citrate. Reaction R00351 (C3E77_09805, C3E77_00660), as in step 1 of reaction sequence 3.
(2) Citrate => cis-Aconitate. Reaction R01325 (acnA), as in step 2 of reaction sequence 3.
(3) cis-Aconitate => Isocitrate. Reaction R01900 (acnA), as in step 2 of reaction sequence 3.
(4) Isocitrate => Glyoxylate. Isocitrate <=> Succinate + Glyoxylate (R00479, EC 4.1.3.1). Catalysed by isocitrate/methylisocitrate lyase: C3E77_02105.
(5) Acetyl-CoA + Glyoxylate <=> (S)-Malate. (S)-Malate + CoA <=> Acetyl-CoA + H2O + Glyoxylate (R00472, EC 2.3.3.9). Catalysed by malate synthase: C3E77_02100.
(6) (S)-Malate <=> Oxaloacetate. Reaction R00342. No gene is listed for this step.

Further reactions:
  Acetyl-CoA => Malonyl-CoA. ATP + Acetyl-CoA + HCO3- <=> ADP + Orthophosphate + Malonyl-CoA (R00742, EC 6.4.1.2). Catalysed by acetyl-CoA/propionyl-CoA/long-chain acyl-CoA carboxylase, biotin carboxylase, biotin carboxyl carrier protein: C3E77_03490.
  Propanoyl-CoA => (S)-Methylmalonyl-CoA. ATP + Propanoyl-CoA + HCO3- <=> ADP + Orthophosphate + (S)-Methylmalonyl-CoA (R01859, EC 6.4.1.3). Catalysed by acetyl-CoA/propionyl-CoA/long-chain acyl-CoA carboxylase, biotin carboxylase, biotin carboxyl carrier protein: C3E77_03490; propionyl-CoA/long-chain acyl-CoA carboxylase carboxyl transferase subunit: C3E77_03525.
  Acetoacetyl-CoA <=> Acetyl-CoA. 2 Acetyl-CoA <=> CoA + Acetoacetyl-CoA (R00238, EC 2.3.1.9). Catalysed by acetyl-CoA C-acetyltransferase: C3E77_01240, C3E77_04445, C3E77_05990, C3E77_12090.
  Pyruvate => Oxaloacetate. ATP + Pyruvate + HCO3- <=> ADP + Orthophosphate + Oxaloacetate (R00344, EC 6.4.1.1). Catalysed by pyruvate carboxylase: C3E77_06370.
  Hydrogen peroxide => Oxygen. 2 Hydrogen peroxide <=> Oxygen + 2 H2O (R00009, EC 1.11.1.6). Catalysed by catalase: C3E77_13985.
  Glycine => L-Serine. 5,10-Methylenetetrahydrofolate + Glycine + H2O <=> Tetrahydrofolate + L-Serine (R00945, EC 2.1.2.1). Catalysed by glycine hydroxymethyltransferase: C3E77_11025.
  5,10-Methylenetetrahydromethanopterin => 5-Methyl-5,6,7,8-tetrahydromethanopterin. 5,10-Methylenetetrahydromethanopterin + Reduced coenzyme F420 <=> 5-Methyl-5,6,7,8-tetrahydromethanopterin + Coenzyme F420 (R04464, EC 1.5.98.2). Catalysed by 5,10-methylenetetrahydromethanopterin reductase: C3E77_14575.
  Acetate => Acetyl-CoA. ATP + Acetate + CoA <=> AMP + Diphosphate + Acetyl-CoA (R00235, EC 6.2.1.1). Catalysed by acetyl-CoA synthetase: acs (C3E77_03135), acs (C3E77_13070).
  10-Formyltetrahydrofolate => 5,10-Methenyltetrahydrofolate. 5,10-Methenyltetrahydrofolate + H2O <=> 10-Formyltetrahydrofolate + H+ (R01655, EC 3.5.4.9). Catalysed by methylenetetrahydrofolate dehydrogenase (NADP+) / methenyltetrahydrofolate cyclohydrolase: C3E77_11020.
  5,10-Methenyltetrahydrofolate => 5,10-Methylenetetrahydrofolate. 5,10-Methylenetetrahydrofolate + NADP+ <=> 5,10-Methenyltetrahydrofolate + NADPH (R01220, EC 1.5.1.5). Catalysed by methylenetetrahydrofolate dehydrogenase (NADP+) / methenyltetrahydrofolate cyclohydrolase: C3E77_11020.
  Propanoyl-CoA => Propenoyl-CoA. Propanoyl-CoA + Oxygen <=> Propenoyl-CoA + Hydrogen peroxide (R12356, EC 1.3.3.6). Catalysed by acyl-CoA oxidase: C3E77_12315.
  3-Oxopropanoate => Acetyl-CoA. 3-Oxopropanoate + CoA + NAD+ <=> Acetyl-CoA + CO2 + NADH + H+ (R00705, EC 1.2.1.18, 1.2.1.27). Catalysed by malonate-semialdehyde dehydrogenase (acetylating) / methylmalonate-semialdehyde dehydrogenase: mmsA (C3E77_12800).
  3-Oxopropanoate => Acetyl-CoA. 3-Oxopropanoate + CoA + NADP+ <=> Acetyl-CoA + CO2 + NADPH + H+ (R00706, EC 1.2.1.18). Catalysed by malonate-semialdehyde dehydrogenase (acetylating) / methylmalonate-semialdehyde dehydrogenase: mmsA.
  D-Ribose 5-phosphate <=> 5-Phospho-alpha-D-ribose 1-diphosphate. ATP + D-Ribose 5-phosphate <=> AMP + 5-Phospho-alpha-D-ribose 1-diphosphate (R01049, EC 2.7.6.1). Catalysed by ribose-phosphate pyrophosphokinase: C3E77_10385.
  Pyruvate => Acetyl-CoA. Pyruvate + CoA + NAD+ <=> Acetyl-CoA + CO2 + NADH + H+ (R00209, EC 1.2.1.104). Catalysed by pyruvate dehydrogenase E1 component: aceE (C3E77_07850); dihydrolipoyl dehydrogenase: lpdA; pyruvate dehydrogenase E2 component (dihydrolipoyllysine-residue acetyltransferase): sucB (C3E77_07720).
  Butanoyl-CoA => Crotonoyl-CoA. Butanoyl-CoA + FAD <=> FADH2 + Crotonoyl-CoA (R01175, EC 1.3.3.6). Catalysed by acyl-CoA oxidase: C3E77_12315.
  (S)-3-Hydroxybutanoyl-CoA <=> Acetoacetyl-CoA. (S)-3-Hydroxybutanoyl-CoA + NADP+ <=> Acetoacetyl-CoA + NADPH + H+ (R01976, EC 1.1.1.157). Catalysed by 3-hydroxybutyryl-CoA dehydrogenase: C3E77_02155.
  2-Oxoglutarate => Succinyl-CoA. 2-Oxoglutarate + CoA + NAD+ <=> Succinyl-CoA + CO2 + NADH + H+ (R08549, EC 1.2.1.105). Catalysed by dihydrolipoyl dehydrogenase: lpdA; multifunctional 2-oxoglutarate metabolism enzyme: kgd.
  alpha-D-Glucose 6-phosphate <=> beta-D-Fructose 6-phosphate (R02740, EC 5.3.1.9). Catalysed by glucose-6-phosphate isomerase: C3E77_07010.
  L-Serine => Ammonia + Pyruvate. L-Serine <=> Pyruvate + Ammonia (R00220, EC 4.3.1.17, 4.3.1.19). Catalysed by L-serine dehydratase: C3E77_10500; threonine dehydratase: C3E77_10190.
  D-Gluconic acid => 6-Phospho-D-gluconate. ATP + D-Gluconic acid <=> ADP + 6-Phospho-D-gluconate (R01737, EC 2.7.1.12). Catalysed by gluconokinase: C3E77_10360.
  Links beta-D-Glucose and D-Glucono-1,5-lactone. beta-D-Glucose + NAD+ <=> D-Glucono-1,5-lactone + NADH + H+ (R01520, EC 1.1.1.47). Catalysed by glucose 1-dehydrogenase: C3E77_05970.
  D-Glucono-1,5-lactone => D-Gluconic acid. D-Glucono-1,5-lactone + H2O <=> D-Gluconic acid (R01519, EC 3.1.1.17). Catalysed by gluconolactonase: C3E77_14150.
  Links beta-D-Glucose and D-Glucono-1,5-lactone. beta-D-Glucose + NADP+ <=> D-Glucono-1,5-lactone + NADPH + H+ (R01521, EC 1.1.1.47). Catalysed by glucose 1-dehydrogenase: C3E77_05970.

The pathway described above: Carbon metabolism - Mycetocola zhujimingii
KEGG pathway myl01200
Class: Pathway map

Modules complete in this genome:
  Serine biosynthesis, glycerate-3P => serine (M00020)
  Cysteine biosynthesis, serine => cysteine (M00021)
  Formaldehyde assimilation, ribulose monophosphate pathway (M00345)
  Citrate cycle, first carbon oxidation, oxaloacetate => 2-oxoglutarate (M00010)
  Citrate cycle, second carbon oxidation, 2-oxoglutarate => oxaloacetate (M00011)
  Glycolysis, core module involving three-carbon compounds (M00002)
  Pentose phosphate pathway (Pentose phosphate cycle) (M00004)
  PRPP biosynthesis, ribose-5P => PRPP (M00005)
  Pentose phosphate pathway, oxidative phase, glucose-6P => ribulose-5P (M00006)
  Glycolysis (Embden-Meyerhof pathway), glucose => pyruvate (M00001)
  Pentose phosphate pathway, non-oxidative phase, fructose-6P => ribose-5P (M00007)
  Citrate cycle (TCA cycle, Krebs cycle) (M00009)
  Glycine cleavage system (M00621)
  Phosphate acetyltransferase-acetate kinase pathway, acetyl-CoA => acetate (M00579)
  Pyruvate oxidation, pyruvate => acetyl-CoA (M00307)
  Methylcitrate cycle (M00982)
